EC_HMR_wBiomass (SysBioChalmers/EnzymeConstrained_humanModels): Transport, nuclear
Organism: Homo sapiens
139 reactions and 3 genes.
The model file names no subsystems; reactions are grouped by the subsystem or pathway that their identifiers have in BiGG, VMH, KEGG or MetaCyc, so a group may be only a fragment of its pathway.

- NADPH [cytosol] -> NADPH [nucleus]. HMR_9017, no gene assigned.
- H+ [cytosol] -> H+ [nucleus]. HMR 1095, no gene assigned.
- NH3 [cytosol] -> NH3 [nucleus]. HMR_4277, no gene assigned.
- H2O [cytosol] -> H2O [nucleus]. HMR_4893, no gene assigned.
- O2 [cytosol] -> O2 [nucleus]. HMR_4904, no gene assigned.
- CoA [cytosol] -> CoA [nucleus]. HMR_4916, no gene assigned.
- PPi [cytosol] -> PPi [nucleus]. HMR_5422, no gene assigned.
- AMP [cytosol] -> AMP [nucleus]. HMR_7712, no gene assigned.
- H2O2 [cytosol] -> H2O2 [nucleus]. HMR_7763, no gene assigned.
- Pi [cytosol] -> Pi [nucleus]. HMR_7764, no gene assigned.
- SAM [cytosol] -> SAM [nucleus]. HMR_7765, no gene assigned.
- SAH [cytosol] -> SAH [nucleus]. HMR_7767, no gene assigned.
- NAD+ [cytosol] -> NAD+ [nucleus]. HMR_7773, no gene assigned.
- ATP [cytosol] -> ATP [nucleus]. HMR_7786, no gene assigned.
- GTP [cytosol] -> GTP [nucleus]. HMR_7792, no gene assigned.
- N6,N6,N6-trimethyl-L-lysine [nucleus] -> N6,N6,N6-trimethyl-L-lysine [endoplasmic reticulum]. HMR_8028, no gene assigned.
- 1,2-diacylglycerol-LD-TAG pool [nucleus] -> 1,2-diacylglycerol-LD-TAG pool [cytosol]. HMR 9674, no gene assigned.
- H+ [nucleus] -> H+ [cytosol]. (reversible), no gene assigned.
- NH3 [nucleus] -> NH3 [cytosol]. (reversible), no gene assigned.
- H2O [nucleus] -> H2O [cytosol]. (reversible), no gene assigned.
- O2 [nucleus] -> O2 [cytosol]. (reversible), no gene assigned.
- CoA [nucleus] -> CoA [cytosol]. (reversible), no gene assigned.
- PPi [nucleus] -> PPi [cytosol]. (reversible), no gene assigned.
- AMP [nucleus] -> AMP [cytosol]. (reversible), no gene assigned.
- H2O2 [nucleus] -> H2O2 [cytosol]. (reversible), no gene assigned.
- Pi [nucleus] -> Pi [cytosol]. (reversible), no gene assigned.
- SAM [nucleus] -> SAM [cytosol]. (reversible), no gene assigned.
- SAH [nucleus] -> SAH [cytosol]. (reversible), no gene assigned.
- NAD+ [nucleus] -> NAD+ [cytosol]. (reversible), no gene assigned.
- ATP [nucleus] -> ATP [cytosol]. (reversible), no gene assigned.
- GTP [nucleus] -> GTP [cytosol]. (reversible), no gene assigned.
- arachidonate [cytosol] -> arachidonate [nucleus]. HMR 0984, no gene assigned.
- arachidonate [nucleus] -> arachidonate [cytosol]. (reversible), no gene assigned.
- leukotriene E4 [cytosol] -> leukotriene E4 [nucleus]. HMR_1089, no gene assigned.
- leukotriene E4 [nucleus] -> leukotriene E4 [cytosol]. (reversible), no gene assigned.
- acetyl-CoA [cytosol] -> acetyl-CoA [nucleus]. HMR_1090, no gene assigned.
- acetyl-CoA [nucleus] -> acetyl-CoA [cytosol]. (reversible), no gene assigned.
- leukotriene A4 [cytosol] -> leukotriene A4 [nucleus]. HMR_1094, no gene assigned.
- leukotriene A4 [nucleus] -> leukotriene A4 [cytosol]. (reversible), no gene assigned.
- EPA [cytosol] -> EPA [nucleus]. HMR_2564, no gene assigned.
- EPA [nucleus] -> EPA [cytosol]. (reversible), no gene assigned.
- deamido-NAD [cytosol] -> deamido-NAD [nucleus]. HMR_4274, no gene assigned.
- deamido-NAD [nucleus] -> deamido-NAD [cytosol]. (reversible), no gene assigned.
- nicotinate ribonucleotide [cytosol] -> nicotinate ribonucleotide [nucleus]. HMR_4275, no gene assigned.
- nicotinate ribonucleotide [nucleus] -> nicotinate ribonucleotide [cytosol]. (reversible), no gene assigned.
- CMP-N-acetylneuraminate [cytosol] -> CMP-N-acetylneuraminate [nucleus]. HMR_4535, encoded by SLC35A1.
- CMP-N-acetylneuraminate [nucleus] -> CMP-N-acetylneuraminate [cytosol]. (reversible), encoded by SLC35A1.
- 4alpha-hydroxytetrahydrobiopterin [cytosol] -> 4alpha-hydroxytetrahydrobiopterin [nucleus]. HMR_4538, no gene assigned.
- 4alpha-hydroxytetrahydrobiopterin [nucleus] -> 4alpha-hydroxytetrahydrobiopterin [cytosol]. (reversible), no gene assigned.
- CTP [cytosol] -> CTP [nucleus]. HMR_5423, no gene assigned.
- CTP [nucleus] -> CTP [cytosol]. (reversible), no gene assigned.
- N-acetylneuraminate [cytosol] -> N-acetylneuraminate [nucleus]. HMR_5424, no gene assigned.
- N-acetylneuraminate [nucleus] -> N-acetylneuraminate [cytosol]. (reversible), no gene assigned.
- thioredoxin [cytosol] -> thioredoxin [nucleus]. HMR 6617, no gene assigned.
- thioredoxin [nucleus] -> thioredoxin [cytosol]. (reversible), no gene assigned.
- oxidized thioredoxin [cytosol] -> oxidized thioredoxin [nucleus]. HMR 6619, no gene assigned.
- oxidized thioredoxin [nucleus] -> oxidized thioredoxin [cytosol]. (reversible), no gene assigned.
- 5-pp-inspP5 [cytosol] -> 5-pp-inspP5 [nucleus]. HMR_7653, no gene assigned.
- 5-pp-inspP5 [nucleus] -> 5-pp-inspP5 [cytosol]. (reversible), no gene assigned.
- biocytin [cytosol] -> biocytin [nucleus]. HMR_7664, no gene assigned.
- biocytin [nucleus] -> biocytin [cytosol]. (reversible), no gene assigned.
- biotin [cytosol] -> biotin [nucleus]. HMR_7665, no gene assigned.
- biotin [nucleus] -> biotin [cytosol]. (reversible), no gene assigned.
- ITP [cytosol] -> ITP [nucleus]. HMR_7795, no gene assigned.
- ITP [nucleus] -> ITP [cytosol]. (reversible), no gene assigned.
- dITP [cytosol] -> dITP [nucleus]. HMR_7855, no gene assigned.
- dITP [nucleus] -> dITP [cytosol]. (reversible), no gene assigned.
- dTDP [cytosol] -> dTDP [nucleus]. HMR_7856, no gene assigned.
- dTDP [nucleus] -> dTDP [cytosol]. (reversible), no gene assigned.
- dTTP [cytosol] -> dTTP [nucleus]. HMR_7857, no gene assigned.
- dTTP [nucleus] -> dTTP [cytosol]. (reversible), no gene assigned.
- dUDP [cytosol] -> dUDP [nucleus]. HMR_7858, no gene assigned.
- dUDP [nucleus] -> dUDP [cytosol]. (reversible), no gene assigned.
- dUMP [cytosol] -> dUMP [nucleus]. HMR_7859, no gene assigned.
- dUMP [nucleus] -> dUMP [cytosol]. (reversible), no gene assigned.
- dCTP [cytosol] -> dCTP [nucleus]. HMR_7860, no gene assigned.
- dCTP [nucleus] -> dCTP [cytosol]. (reversible), no gene assigned.
- dATP [cytosol] -> dATP [nucleus]. HMR_7861, no gene assigned.
- dATP [nucleus] -> dATP [cytosol]. (reversible), no gene assigned.
- dGTP [cytosol] -> dGTP [nucleus]. HMR_7862, no gene assigned.
- dGTP [nucleus] -> dGTP [cytosol]. (reversible), no gene assigned.
- dIDP [cytosol] -> dIDP [nucleus]. HMR_7877, no gene assigned.
- dIDP [nucleus] -> dIDP [cytosol]. (reversible), no gene assigned.
- L-lysine [cytosol] -> L-lysine [nucleus]. HMR_8024, no gene assigned.
- L-lysine [nucleus] -> L-lysine [cytosol]. (reversible), no gene assigned.
- cGMP [cytosol] -> cGMP [nucleus]. HMR_8082, no gene assigned.
- cGMP [nucleus] -> cGMP [cytosol]. (reversible), no gene assigned.
- choline [cytosol] -> choline [nucleus]. HMR_8361, no gene assigned.
- choline [nucleus] -> choline [cytosol]. (reversible), no gene assigned.
- acetylcholine [cytosol] -> acetylcholine [nucleus]. HMR_8363, no gene assigned.
- acetylcholine [nucleus] -> acetylcholine [cytosol]. (reversible), no gene assigned.
- O2- [cytosol] -> O2- [nucleus]. HMR_8412, no gene assigned.
- O2- [nucleus] -> O2- [cytosol]. (reversible), no gene assigned.
- cytidine [cytosol] -> cytidine [nucleus]. HMR_8447, no gene assigned.
- cytidine [nucleus] -> cytidine [cytosol]. (reversible), no gene assigned.
- deoxycytidine [cytosol] -> deoxycytidine [nucleus]. HMR 8476, encoded by (SLC29A1) or (SLC29A2).
- deoxycytidine [nucleus] -> deoxycytidine [cytosol]. (reversible), encoded by (SLC29A1) or (SLC29A2).
- DNA [cytosol] -> DNA [nucleus]. HMR_8639, no gene assigned.
- DNA [nucleus] -> DNA [cytosol]. (reversible), no gene assigned.
- nicotinamide D-ribonucleotide [cytosol] -> nicotinamide D-ribonucleotide [nucleus]. HMR_8789, no gene assigned.
- nicotinamide D-ribonucleotide [nucleus] -> nicotinamide D-ribonucleotide [cytosol]. (reversible), no gene assigned.
- PI pool [cytosol] -> PI pool [nucleus]. HMR_8828, no gene assigned.
- PI pool [nucleus] -> PI pool [cytosol]. (reversible), no gene assigned.
- phosphatidylinositol-4,5-bisphosphate [cytosol] -> phosphatidylinositol-4,5-bisphosphate [nucleus]. HMR_8837, no gene assigned.
- phosphatidylinositol-4,5-bisphosphate [nucleus] -> phosphatidylinositol-4,5-bisphosphate [cytosol]. (reversible), no gene assigned.
- 1-phosphatidyl-1D-myo-inositol-4-phosphate [cytosol] -> 1-phosphatidyl-1D-myo-inositol-4-phosphate [nucleus]. HMR_8838, no gene assigned.
- 1-phosphatidyl-1D-myo-inositol-4-phosphate [nucleus] -> 1-phosphatidyl-1D-myo-inositol-4-phosphate [cytosol]. (reversible), no gene assigned.
- 1D-myo-inositol-1,3,4,5,6-pentakisphosphate [cytosol] -> 1D-myo-inositol-1,3,4,5,6-pentakisphosphate [nucleus]. HMR_8839, no gene assigned.
- 1D-myo-inositol-1,3,4,5,6-pentakisphosphate [nucleus] -> 1D-myo-inositol-1,3,4,5,6-pentakisphosphate [cytosol]. (reversible), no gene assigned.
- 1D-myo-inositol-1,3,4,6-tetrakisphosphate [cytosol] -> 1D-myo-inositol-1,3,4,6-tetrakisphosphate [nucleus]. HMR_8840, no gene assigned.
- 1D-myo-inositol-1,3,4,6-tetrakisphosphate [nucleus] -> 1D-myo-inositol-1,3,4,6-tetrakisphosphate [cytosol]. (reversible), no gene assigned.
- 1D-myo-inositol-1,4-bisphosphate [cytosol] -> 1D-myo-inositol-1,4-bisphosphate [nucleus]. HMR_8841, no gene assigned.
- 1D-myo-inositol-1,4-bisphosphate [nucleus] -> 1D-myo-inositol-1,4-bisphosphate [cytosol]. (reversible), no gene assigned.
- inositol-1-phosphate [cytosol] -> inositol-1-phosphate [nucleus]. HMR_8842, no gene assigned.
- inositol-1-phosphate [nucleus] -> inositol-1-phosphate [cytosol]. (reversible), no gene assigned.
- myo-inositol-hexakisphosphate [cytosol] -> myo-inositol-hexakisphosphate [nucleus]. HMR_8843, no gene assigned.
- myo-inositol-hexakisphosphate [nucleus] -> myo-inositol-hexakisphosphate [cytosol]. (reversible), no gene assigned.
- 1D-myo-inositol-bisdiphosphate-tetrakisphosphate [cytosol] -> 1D-myo-inositol-bisdiphosphate-tetrakisphosphate [nucleus]. HMR_8844, no gene assigned.
- 1D-myo-inositol-bisdiphosphate-tetrakisphosphate [nucleus] -> 1D-myo-inositol-bisdiphosphate-tetrakisphosphate [cytosol]. (reversible), no gene assigned.
- triphosphate [cytosol] -> triphosphate [nucleus]. HMR_8845, no gene assigned.
- triphosphate [nucleus] -> triphosphate [cytosol]. (reversible), no gene assigned.
- uridine [cytosol] -> uridine [nucleus]. HMR_8862, no gene assigned.
- uridine [nucleus] -> uridine [cytosol]. (reversible), no gene assigned.
- deoxyuridine [cytosol] -> deoxyuridine [nucleus]. HMR_8868, no gene assigned.
- deoxyuridine [nucleus] -> deoxyuridine [cytosol]. (reversible), no gene assigned.
- formate [cytosol] -> formate [nucleus]. HMR_8871, no gene assigned.
- formate [nucleus] -> formate [cytosol]. (reversible), no gene assigned.
- GMP [cytosol] -> GMP [nucleus]. HMR_8894, no gene assigned.
- GMP [nucleus] -> GMP [cytosol]. (reversible), no gene assigned.
- IDP [cytosol] -> IDP [nucleus]. HMR_8909, no gene assigned.
- IDP [nucleus] -> IDP [cytosol]. (reversible), no gene assigned.
- lysine [cytosol] -> lysine [nucleus]. HMR_8918, no gene assigned.
- lysine [nucleus] -> lysine [cytosol]. (reversible), no gene assigned.
- tetrahydrobiopterin [nucleus] -> tetrahydrobiopterin [cytosol]. HMR_9673, no gene assigned.
- tetrahydrobiopterin [cytosol] -> tetrahydrobiopterin [nucleus]. (reversible), no gene assigned.
- se-adenosylselenomethionine [cytosol] -> se-adenosylselenomethionine [nucleus]. HMR_8638, no gene assigned.
- se-adenosylselenomethionine [nucleus] -> se-adenosylselenomethionine [cytosol]. (reversible), no gene assigned.
- se-adenosyl-L-selenohomocysteine [cytosol] -> se-adenosyl-L-selenohomocysteine [nucleus]. HMR_8642, no gene assigned.
- se-adenosyl-L-selenohomocysteine [nucleus] -> se-adenosyl-L-selenohomocysteine [cytosol]. (reversible), no gene assigned.